carve_Btheta (inestm28/BioinformaticsDissertation2022): Nucleotide Metabolism
Organism: an organism or community that the file does not name
35 reactions and 11 genes.
The model file names no subsystems; reactions are grouped by the subsystem or pathway that their identifiers have in BiGG, VMH, KEGG or MetaCyc, so a group may be only a fragment of its pathway.

- AMP + Inorganic triphosphate <=> ADP + Diphosphate in the cytosol. Adenylate kinase (Inorganic triphosphate) (EC 2.7.4.3), encoded by WP_008760056.1. MetaNetX MNXR95451.
- AMP + Inorganic triphosphate <=> ADP + Diphosphate in the cytosol. Adenylate kinase (Inorganic triphosphate), encoded by WP_008760056.1.
- Cytidine + DTTP <=> CMP + DTDP + H+ in the cytosol. DTTP cytidine 5'-phosphotransferase, encoded by WP_011107155.1.
- CMP + H2O + H+ => Ammonium + UMP in the cytosol. CMP deaminase (EC 3.5.4.12), encoded by WP_008759937.1. MetaNetX MNXR96803.
- ATP + Ammonium + UTP => ADP + CTP + 2 H+ + Phosphate in the cytosol. CTP synthase  NH3 (EC 6.3.4.2), encoded by WP_008763175.1. Rhea 16597, 16598; KEGG R00571; MetaNetX MNXR96944.
- ATP + Cytidine => ADP + CMP + H+ in the cytosol. Cytidine kinase (ATP), encoded by WP_011107155.1.
- Cytidine + GTP => CMP + GDP + H+ in the cytosol. Cytidine kinase (GTP), encoded by WP_011107155.1.
- Cytidine + DGTP <=> CMP + DGDP + H+ in the cytosol. Cytidylate kinase (dCMP,dGTP), encoded by WP_011107155.1.
- Cytidine + DATP => CMP + DADP + H+ in the cytosol. DATP cytidine 5'-phosphotransferase, encoded by WP_011107155.1.
- DATP + Uridine => DADP + UMP + H+ in the cytosol. DATP uridine 5'-phosphotransferase, encoded by WP_011107155.1.
- Cytidine + DCTP => CMP + DCDP + H+ in the cytosol. DCTP cytidine 5'-phosphotransferase, encoded by WP_011107155.1.
- DGTP + Uridine => DGDP + UMP + H+ in the cytosol. DGTP uridine 5'-phosphotransferase, encoded by WP_011107155.1.
- (S)-Dihydroorotate + Nicotinamide adenine dinucleotide => H+ + Nicotinamide adenine dinucleotide - reduced + Orotate in the cytosol. Dihydoorotic acid dehydrogenase NAD, encoded by WP_008765719.1 or WP_062695115.1.
- ATP + Deoxyribose => 2-Deoxy-D-ribose 5-phosphate + ADP + H+ in the cytosol. Deoxyribokinase, encoded by WP_011108490.1.
- DTTP + Uridine => DTDP + UMP + H+ in the cytosol. DTTP uridine 5'-phosphotransferase, encoded by WP_011107155.1.
- Cytidine + DUTP => CMP + DUDP + H+ in the cytosol. DUTP cytidine 5'-phosphotransferase, encoded by WP_011107155.1.
- DUTP + Uridine => DUDP + UMP + H+ in the cytosol. DUTP uridine 5'-phosphotransferase, encoded by WP_011107155.1.
- ATP + L-Glutamate + TRNA (Glu) => AMP + L-Glutamyl-tRNA(Glu) + Diphosphate in the cytosol. Glutamyl-tRNA synthetase, encoded by WP_008765418.1.
- 5-Methylcytosine + H2O + H+ => Ammonium + Thymine in the cytosol. 5-Methylcytosine aminohydrolase (EC 3.5.4.1), encoded by WP_008759603.1. Rhea 30759, 30760; KEGG R01411; MetaNetX MNXR101425.
- DITP(4-) + H2O => DIMP C10H12N4O7P + Diphosphate + H+ in the cytosol. Nucleoside triphosphate pyrophosphorylase (ditp), encoded by WP_011108650.1.
- H2O + XTP => Diphosphate + Xanthosine 5'-phosphate + H+ in the cytosol. Nucleoside triphosphate pyrophosphorylase (xtp), encoded by WP_011108650.1.
- DGTP + H2O => DGMP + Diphosphate + H+ in the cytosol. Nucleoside triphosphate pyrophosphorylase (dgtp), encoded by WP_011108650.1.
- GTP + H2O => GMP + Diphosphate + H+ in the cytosol. Nucleoside triphosphate pyrophosphorylase (gtp), encoded by WP_011108650.1.
- H2O + UTP => Diphosphate + UMP + H+ in the cytosol. Nucleoside triphosphate pyrophosphorylase (utp), encoded by WP_011108650.1.
- H2O + ITP => IMP + Diphosphate + H+ in the cytosol. Nucleoside triphosphate pyrophosphorylase (itp), encoded by WP_011108650.1.
- Deoxyguanosine + Phosphate <=> 2-Deoxy-D-ribose 1-phosphate + Guanine in the cytosol. Purine-nucleoside phosphorylase (Deoxyguanosine), no gene assigned.
- ATP + Thymidine => ADP + DTMP + H+ in the cytosol. Thymidine kinase (ATP:thymidine), encoded by WP_008763837.1.
- Cytidine + UTP => CMP + UDP + H+ in the cytosol. UTP cytidine 5'-phosphotransferase, encoded by WP_011107155.1.
- DCTP + Uridine => DCDP + UMP + H+ in the cytosol. DCTP uridine 5'-phosphotransferase, encoded by WP_011107155.1.
- Uridine + UTP => UDP + UMP + H+ in the cytosol. UTP uridine 5'-phosphotransferase, encoded by WP_011107155.1.
- ATP + Uridine => ADP + UMP + H+ in the cytosol. Uridine kinase (ATP:Uridine), encoded by WP_011107155.1.
- GTP + Uridine => GDP + UMP + H+ in the cytosol. Uridine kinase (GTP:Uridine), encoded by WP_011107155.1.
- ITP + Uridine => IDP + UMP + H+ in the cytosol. Uridine kinase (ITP:Uridine), encoded by WP_011107155.1.
- ATP + Deoxyuridine => ADP + DUMP + H+ in the cytosol. Deoxyuridine kinase (ATP:Deoxyuridine), encoded by WP_008763837.1.
- DUMP + H2O => Deoxyuridine + Phosphate in the cytosol. 5'-nucleotidase (dUMP), encoded by WP_008763837.1.

Genes: WP_008760056.1, WP_011107155.1, WP_008759937.1, WP_008763175.1, WP_008765719.1, WP_062695115.1, WP_011108490.1, WP_008763837.1, WP_008765418.1, WP_008759603.1, WP_011108650.1